One subsystem of GCA_036503815.1 (dienerlab/2026_strain_course), a genome-scale metabolic model of an organism or community that the file does not name: 4 reactions and 1 gene.

reaction | equation | compartment | EC | gene rule | PMID
cis-1,2-dihydrobenzene-1,2-diol:NAD+ oxidoreductase | NAD + 3,4,6-Trichloro-cis-1,2-dihydroxycyclohexa-3,5-diene -> H+ + NADH + 3,4,6-Trichlorocatechol | cytosol | 1.3.1.19 | AP027764_1_1269 | -
cis-1,2-dihydrobenzene-1,2-diol:NAD+ oxidoreductase | NAD + 3-Chloro-cis-1,2-dihydroxycyclohexa-3,5-diene <-> H+ + NADH + 3-Chlorocatechol | cytosol | 1.3.1.19 | AP027764_1_1269 | -
RXN-9854 | NAD + (1R,2S)-3,5-dichlorocyclohexa-3,5-diene-1,2-diol -> H+ + NADH + 3,5-Dichlorocatechol | cytosol | 1.3.1.119 | AP027764_1_1269 | -
RXN-9879 | NAD + (1R,2S)-3,4-dichlorocyclohexa-3,5-diene-1,2-diol -> H+ + NADH + 3,4-dichlorocatechol | cytosol | 1.3.1.119 | AP027764_1_1269 | -

Subsystem: 1,2-dichlorobenzene degradation